GCA_009680455.1 (dienerlab/2026_strain_course): glyoxylate cycle
Organism: an organism or community that the file does not name
7 reactions and 1 gene.

- Citrate <-> Isocitrate in the cytosol. citrate hydroxymutase (EC 4.2.1.3), encoded by WKRD01000015_1_33.
- Isocitrate <-> H2O + cis-Aconitate in the cytosol. isocitrate hydro-lyase (cis-aconitate-forming) (EC 4.2.1.3), encoded by WKRD01000015_1_33.
- Citrate <-> H2O + cis-Aconitate in the cytosol. citrate hydro-lyase (cis-aconitate-forming) (EC 4.2.1.3), encoded by WKRD01000015_1_33.
- D-threo-Isocitric acid <-> H2O + cis-Aconitate in the cytosol. isocitrate hydro-lyase (cis-aconitate-forming) (EC 4.2.1.3), encoded by WKRD01000015_1_33.
- D-erythro-Isocitric acid <-> H2O + cis-Aconitate in the cytosol. isocitrate hydro-lyase (cis-aconitate-forming) (EC 4.2.1.3), encoded by WKRD01000015_1_33.
- Citrate <-> D-threo-Isocitric acid in the cytosol. citrate hydroxymutase (EC 4.2.1.3), encoded by WKRD01000015_1_33.
- Citrate <-> D-erythro-Isocitric acid in the cytosol. citrate hydroxymutase (EC 4.2.1.3), encoded by WKRD01000015_1_33.